One subsystem of miBC2022_Adlercreutzia_agrestimuris_DSM109821-draft (thh32/MiMiC2), a genome-scale metabolic model of an organism or community that the file does not name: 21 reactions and 5 genes.

1. L-Leucine:2-oxoglutarate aminotransferase, EC 2.6.1.6, 2.6.1.42
   2-Oxoglutarate + L-Leucine <-> L-Glutamate + 4MOP  (cytosol)
   Genes: NODE_1_length_816679_cov_539.332728_704456_703284 or NODE_1_length_816679_cov_539.332728_630055_631233
   KEGG R01090; MetaNetX MNXR96229

2. L-Valine:2-oxoglutarate aminotransferase, EC 2.6.1.6, 2.6.1.42
   2-Oxoglutarate + L-Valine <-> L-Glutamate + 3-Methyl-2-oxobutanoate  (cytosol)
   Genes: NODE_1_length_816679_cov_539.332728_704456_703284 or NODE_1_length_816679_cov_539.332728_630055_631233
   KEGG R01214; MetaNetX MNXR96230

3. L-Isoleucine:2-oxoglutarate aminotransferase, EC 2.6.1.6, 2.6.1.42
   2-Oxoglutarate + L-Isoleucine <-> L-Glutamate + 3MOP  (cytosol)
   Genes: NODE_1_length_816679_cov_539.332728_704456_703284 or NODE_1_length_816679_cov_539.332728_630055_631233
   KEGG R02199; MetaNetX MNXR96228

4. (R)-2,3-Dihydroxy-3-methylbutanoate:NADP+ oxidoreductase (isomerizing), EC 1.1.1.86, 1.1.1.89
   NADP + (2R)-2,3-dihydroxy-3-methylbutanoate <-> H+ + NADPH + (2S)-2-hydroxy-2-methyl-3-oxobutanoate  (cytosol)
   Genes: NODE_3_length_287758_cov_510.490171_243625_242648

5. (S)-2-Acetolactate pyruvate-lyase (carboxylating), EC 2.2.1.6, 4.1.3.18
   TPP + (2S)-2-hydroxy-2-methyl-3-oxobutanoate <-> Pyruvate + 2-Hydroxyethyl-ThPP  (cytosol)
   Genes: NODE_3_length_287758_cov_510.490171_246096_244408

6. pyruvate:pyruvate acetaldehydetransferase (decarboxylating), EC 2.2.1.6, 4.1.3.18
   2 Pyruvate + H+ -> CO2 + ALCTT  (cytosol)
   Genes: NODE_3_length_287758_cov_510.490171_246096_244408
   KEGG R00006; MetaNetX MNXR106335

7. 2-Acetolactate pyruvate-lyase (carboxylating), EC 2.2.1.6, 4.1.3.18
   ALCTT + TPP <-> Pyruvate + 2-Hydroxyethyl-ThPP  (cytosol)
   Genes: NODE_3_length_287758_cov_510.490171_246096_244408
   KEGG R03050; MetaNetX MNXR107912

8. pyruvate:thiamin diphosphate acetaldehydetransferase (decarboxylating), EC 2.2.1.6, 4.1.3.18
   Pyruvate + H+ + TPP -> CO2 + 2-Hydroxyethyl-ThPP  (cytosol)
   Genes: NODE_3_length_287758_cov_510.490171_246096_244408
   KEGG R00014; MetaNetX MNXR102428

9. (S)-2-Aceto-2-hydroxybutanoate pyruvate-lyase (carboxylating), EC 2.2.1.6, 4.1.3.18
   2-Hydroxyethyl-ThPP + 2-Oxobutyrate <-> TPP + 2-Aceto-2-hydroxybutanoate  (cytosol)
   Genes: NODE_3_length_287758_cov_510.490171_246096_244408

10. (S)-2-Aceto-2-hydroxybutanoate:NADP+ oxidoreductase (isomerizing), EC 1.1.1.86, 1.1.1.89
   2-Aceto-2-hydroxybutanoate <-> (R)-3-Hydroxy-3-methyl-2-oxopentanoate  (cytosol)
   Genes: NODE_3_length_287758_cov_510.490171_243625_242648

11. (R)-2,3-Dihydroxy-3-methylpentanoate:NADP+ oxidoreductase (isomerizing), EC 1.1.1.86, 1.1.1.89
   NADP + 2,3-Dihydroxy-3-methylvalerate <-> H+ + NADPH + (R)-3-Hydroxy-3-methyl-2-oxopentanoate  (cytosol)
   Genes: NODE_3_length_287758_cov_510.490171_243625_242648

12. ketol-acid reductoisomerase (2-Acetolactate), EC 1.1.1.86, 1.1.1.89
   H+ + NADPH + 2-Aceto-2-hydroxybutanoate <-> NADP + 2,3-Dihydroxy-3-methylvalerate  (cytosol)
   Genes: NODE_3_length_287758_cov_510.490171_243625_242648

13. (R)-2,3-Dihydroxy-3-methylpentanoate hydro-lyase, EC 4.2.1.9
   2,3-Dihydroxy-3-methylvalerate -> H2O + 3MOP  (cytosol)
   Genes: NODE_3_length_287758_cov_510.490171_247814_246144

14. dihydroxy-acid dehydratase (2,3-dihydroxy-3-methylpentanoate), EC 4.2.1.9
   2,3-Dihydroxy-3-methylvalerate -> H2O + (R)-2-Oxo-3-methylpentanoate  (cytosol)
   Genes: NODE_3_length_287758_cov_510.490171_247814_246144

15. pyruvate:2-oxobutanoate acetaldehydetransferase (decarboxylating), EC 2.2.1.6, 4.1.3.18
   Pyruvate + H+ + 2-Oxobutyrate -> CO2 + 2-Aceto-2-hydroxybutanoate  (cytosol)
   Genes: NODE_3_length_287758_cov_510.490171_246096_244408

16. pyruvate:pyruvate acetaldehydetransferase (decarboxylating), EC 2.2.1.6, 4.1.3.18
   2 Pyruvate + H+ -> CO2 + (2S)-2-hydroxy-2-methyl-3-oxobutanoate  (cytosol)
   Genes: NODE_3_length_287758_cov_510.490171_246096_244408

17. (S)-2-Acetolactate methylmutase, EC 1.1.1.86, 1.1.1.89
   (2S)-2-hydroxy-2-methyl-3-oxobutanoate <-> 2-Oxo-3-hydroxyisovalerate  (cytosol)
   Genes: NODE_3_length_287758_cov_510.490171_243625_242648

18. (R)-2,3-Dihydroxy-3-methylbutanoate:NADP+ oxidoreductase (isomerizing), EC 1.1.1.86, 1.1.1.89
   NADP + 2,3-Dihydroxy-isovalerate <-> H+ + NADPH + 2-Oxo-3-hydroxyisovalerate  (cytosol)
   Genes: NODE_3_length_287758_cov_510.490171_243625_242648

19. 2,3-Dihydroxy-3-methylbutanoate:NADP+ oxidoreductase (isomerizing), EC 1.1.1.86, 1.1.1.89
   ALCTT + H+ + NADPH -> NADP + 2,3-Dihydroxy-isovalerate  (cytosol)
   Genes: NODE_3_length_287758_cov_510.490171_243625_242648
   KEGG R03051; MetaNetX MNXR107913

20. 2,3-Dihydroxy-3-methylbutanoate hydro-lyase, EC 4.2.1.9
   2,3-Dihydroxy-isovalerate -> H2O + 3-Methyl-2-oxobutanoate  (cytosol)
   Genes: NODE_3_length_287758_cov_510.490171_247814_246144
   KEGG R01209; MetaNetX MNXR106867

21. (R)-2,3-Dihydroxy-3-methylbutanoate hydro-lyase, EC 4.2.1.9
   (2R)-2,3-dihydroxy-3-methylbutanoate -> H2O + 3-Methyl-2-oxobutanoate  (cytosol)
   Genes: NODE_3_length_287758_cov_510.490171_247814_246144

Genes: NODE_3_length_287758_cov_510.490171_246096_244408, NODE_1_length_816679_cov_539.332728_704456_703284, NODE_1_length_816679_cov_539.332728_630055_631233, NODE_3_length_287758_cov_510.490171_247814_246144, NODE_3_length_287758_cov_510.490171_243625_242648

Subsystem: L-isoleucine biosynthesis I (from threonine)